One subsystem of Gut microbiome atlas model msp_0295, a genome-scale metabolic model of Desulfovibrio fairfieldensis (metagenomic species pangenome msp_0295): 68 reactions.
The model file names no subsystems; reactions are grouped by the subsystem or pathway that their identifiers have in BiGG, VMH, KEGG or MetaCyc, so a group may be only a fragment of its pathway.

1. ATP phosphohydrolase (protein-secreting), EC 3.6.1.3, 3.6.1.5, 3.6.1.8, 3.6.1.15, 3.6.3.1, 3.6.3.2, 3.6.3.3, 3.6.3.4, 3.6.3.5, 3.6.3.6, 3.6.3.7, 3.6.3.8, 3.6.3.9, 3.6.3.10, 3.6.3.11, 3.6.3.12, 3.6.3.14, 3.6.3.15, 3.6.3.16, 3.6.3.17, 3.6.3.18, 3.6.3.19, 3.6.3.20, 3.6.3.21, 3.6.3.22, 3.6.3.23, 3.6.3.24, 3.6.3.25, 3.6.3.26, 3.6.3.27, 3.6.3.28, 3.6.3.29, 3.6.3.30, 3.6.3.31, 3.6.3.32, 3.6.3.33, 3.6.3.34, 3.6.3.35, 3.6.3.36, 3.6.3.37, 3.6.3.38, 3.6.3.39, 3.6.3.40, 3.6.3.41, 3.6.3.42, 3.6.3.43, 3.6.3.44, 3.6.3.46, 3.6.3.47, 3.6.3.48, 3.6.3.49, 3.6.3.50, 3.6.3.51, 3.6.3.52, 3.6.3.53, 3.6.4.1, 3.6.4.2, 3.6.4.3, 3.6.4.4, 3.6.4.5, 3.6.4.6, 3.6.4.7, 3.6.4.8, 3.6.4.9, 3.6.4.10, 3.6.4.11, 3.6.1.-
   H2O + ATP => ADP + Phosphate + H+  (cytosol)

2. ATP pyrophosphohydrolase, EC 3.6.1.8
   H2O + ATP => PPi + AMP  (cytosol)

3. ATP pyrophosphate-lyase (cyclizing), EC 4.6.1.1
   ATP => PPi + cAMP  (cytosol)

4. Adenosine 3',5'-phosphate 5'-nucleotidohydrolase, EC 3.1.4.17
   H2O + cAMP => AMP  (cytosol)

5. ATP:AMP phosphotransferase, EC 2.7.4.3
   ATP + AMP <=> 2 ADP  (cytosol)

6. Urea amidohydrolase, EC 3.5.1.5
   H2O + 2 H+ + Urea => CO2 + 2 NH3  (cytosol)

7. AMP phosphoribohydrolase, EC 3.2.2.4
   H2O + AMP <=> ribose-5-phosphate + Adenine  (cytosol)

8. AMP:pyrophosphate phosphoribosyltransferase, EC 2.4.2.7, 2.4.2.8
   PRPP + Adenine => PPi + AMP  (cytosol)

9. Adenine aminohydrolase, EC 3.5.4.2
   H2O + H+ + Adenine => NH3 + HYXN  (cytosol)

10. IMP:pyrophosphate phosphoribosyltransferase, EC 2.4.2.8
   PRPP + HYXN => PPi + IMP  (cytosol)

11. Inosine 5'-monophosphate phosphohydrolase, EC 3.1.3.5, 3.1.3.5
   H2O + IMP => Phosphate + H+ + Inosine  (cytosol)

12. inosine:orthophosphate ribosyltransferase, EC 2.4.2.1, 2.4.2.15
   Phosphate + H+ + Inosine <=> HYXN + Ribose 1-phosphate  (cytosol)

13. Xanthine:NAD+ oxidoreductase, EC 1.17.1.4, 1.1.1.204
   H2O + NAD + HYXN <=> NADH + H+ + XAN  (cytosol)

14. xanthine:NAD+ oxidoreductase, EC 1.17.1.4, 1.1.1.204
   H2O + NAD + XAN => NADH + H+ + Urate  (cytosol)

15. XMP:pyrophosphate phosphoribosyltransferase, EC 2.4.2.22, 2.4.2.8
   PRPP + XAN => PPi + XMP  (cytosol)

16. IMP:NAD+ oxidoreductase, EC 1.1.1.205
   H2O + NAD + IMP <=> NADH + H+ + XMP  (cytosol)

17. Xanthosine-5'-phosphate:ammonia ligase (AMP-forming), EC 6.3.4.1, 6.3.5.2
   ATP + NH3 + XMP <=> PPi + AMP + H+ + GMP  (cytosol)

18. ATP:(d)GMP phosphotransferase, EC 2.7.4.8
   ATP + GMP <=> ADP + GDP  (cytosol)

19. Guanosine 5'-monophosphate phosphohydrolase, EC 3.1.3.5, 3.1.3.5
   H2O + GMP => Phosphate + H+ + Guanosine  (cytosol)

20. guanosine:orthophosphate ribosyltransferase, EC 2.4.2.1, 2.4.2.15
   Phosphate + H+ + Guanosine <=> Guanine + Ribose 1-phosphate  (cytosol)

21. GMP:pyrophosphate phosphoribosyltransferase, EC 2.4.2.7, 2.4.2.8, 2.4.2.22
   PRPP + Guanine => PPi + GMP  (cytosol)

22. Deoxyguanosine:orthophosphate ribosyltransferase, EC 2.4.2.1, 2.4.2.4
   Phosphate + H+ + Deoxyguanosine <=> Guanine + deoxyribose-1-phosphate  (cytosol)

23. Deoxyadenosine:orthophosphate ribosyltransferase, EC 2.4.2.1, 2.4.2.4
   Phosphate + H+ + Deoxyadenosine <=> Adenine + deoxyribose-1-phosphate  (cytosol)

24. Adenosine:orthophosphate ribosyltransferase, EC 2.4.2.1
   Phosphate + H+ + Adenosine <=> Adenine + Ribose 1-phosphate  (cytosol)

25. Xanthosine:orthophosphate ribosyltransferase, EC 2.4.2.1
   Phosphate + H+ + Xanthosine <=> XAN + Ribose 1-phosphate  (cytosol)

26. Deoxyinosine:orthophosphate ribosyltransferase, EC 2.4.2.1, 2.4.2.4
   Phosphate + H+ + Deoxyinosine <=> HYXN + deoxyribose-1-phosphate  (cytosol)

27. Xanthosine-5'-phosphate:L-glutamine amido-ligase (AMP-forming), EC 6.3.5.2
   H2O + ATP + L-Glutamine + XMP => PPi + AMP + L-Glutamate + H+ + GMP  (cytosol)

28. Xanthosine 5'-phosphate phosphohydrolase, EC 3.1.3.5, 3.1.3.5
   H2O + XMP => Phosphate + H+ + Xanthosine  (cytosol)

29. IMP 1,2-hydrolase (decyclizing), EC 3.5.4.10
   H2O + IMP <=> FAICAR  (cytosol)

30. IMP:L-aspartate ligase (GDP-forming), EC 6.3.4.4
   GTP + L-Aspartate + IMP <=> Phosphate + GDP + 2 H+ + Adenylosuccinate  (cytosol)

31. N6-(1,2-Dicarboxyethyl)AMP AMP-lyase, EC 4.3.2.2
   Adenylosuccinate <=> AMP + Fumarate  (cytosol)

32. 1-(5'-Phosphoribosyl)-5-amino-4-(N-succinocarboxamide)-imidazole, EC 4.3.2.2
   SAICAR <=> Fumarate + AICAR  (cytosol)

33. 10-Formyltetrahydrofolate:5'-phosphoribosyl-5-amino-4-, EC 2.1.2.3
   10-Formyltetrahydrofolate + AICAR => Tetrahydrofolate + FAICAR  (cytosol)

34. Adenosine 5'-monophosphate phosphohydrolase, EC 3.1.3.5, 3.1.3.5
   H2O + AMP => Phosphate + H+ + Adenosine  (cytosol)

35. ATP:adenosine 5'-phosphotransferase, EC 2.7.1.20, 2.7.1.74
   ATP + Adenosine => ADP + AMP  (cytosol)

36. ATP:nucleoside-diphosphate phosphatransferase, EC 2.7.4.6
   ATP + GDP <=> ADP + GTP  (cytosol)

37. ATP:nucleoside-diphosphate phosphatransferase, EC 2.7.4.6
   ATP + NDP <=> ADP + NTP  (cytosol)

38. Guanosine 5'-triphosphate pyrophosphohydrolase, EC 3.6.1.8, 3.6.1.19
   H2O + GTP => PPi + GMP  (cytosol)

39. ATP:GTP 3'-pyrophosphotransferase, EC 2.7.6.5
   ATP + GTP => AMP + Guanosine 5'-triphosphate,3'-diphosphate  (cytosol)

40. Guanosine 3'-diphosphate 5'-triphosphate 5'-phosphohydrolase, EC 3.6.1.11, 3.6.1.40
   H2O + Guanosine 5'-triphosphate,3'-diphosphate => Phosphate + H+ + Guanosine 3',5'-bis(diphosphate)  (cytosol)

41. GTP:pyruvate O2-phosphotransferase, EC 2.7.1.40
   GDP + Phosphoenolpyruvate => Pyruvate + GTP  (cytosol)

42. GTP pyrophosphate-lyase (cyclizing), EC 4.6.1.1, 4.6.1.2
   GTP => PPi + cGMP  (cytosol)

43. ATP:nucleoside-diphosphate phosphatransferase, EC 2.7.4.6
   ATP + IDP <=> ADP + ITP  (cytosol)

44. Inosine 5'-triphosphate pyrophosphohydrolase, EC 3.6.1.8, 3.6.1.19
   H2O + ITP => PPi + IMP  (cytosol)

45. ADPribose ribophosphohydrolase, EC 3.6.1.13
   H2O + ADPribose => AMP + ribose-5-phosphate  (cytosol)

46. 5-Phosphoribosylamine:pyrophosphate phosphoribosyltransferase, EC 2.4.2.14
   H2O + L-Glutamine + PRPP => PPi + L-Glutamate + 5-Phosphoribosylamine  (cytosol)

47. 5-Phospho-D-ribosylamine:glycine ligase (ADP-forming), EC 6.3.4.13
   ATP + Glycine + 5-Phosphoribosylamine => ADP + Phosphate + H+ + GAR  (cytosol)

48. 10-Formyltetrahydrofolate:5'-phosphoribosylglycinamide, EC 2.1.2.2
   10-Formyltetrahydrofolate + GAR => H+ + Tetrahydrofolate + N-Formyl-GAR  (cytosol)

49. 5'-Phosphoribosylformylglycinamide:L-glutamine amido-ligase, EC 6.3.5.3
   H2O + ATP + L-Glutamine + N-Formyl-GAR => ADP + Phosphate + L-Glutamate + H+ + 5'-Phosphoribosylformylglycinamidine  (cytosol)

50. 2-(Formamido)-N1-(5-phosphoribosyl)acetamidine cyclo-ligase, EC 6.3.3.1
   ATP + 5'-Phosphoribosylformylglycinamidine <=> ADP + Phosphate + H+ + AIR  (cytosol)

51. XTP pyrophosphohydrolase, EC 3.6.1.19
   H2O + XTP => PPi + XMP  (cytosol)

52. ATP:nucleoside-diphosphate phosphatransferase, EC 2.7.4.6
   ATP + dIDP <=> ADP + dITP  (cytosol)

53. 2'-Deoxyinosine-5'-triphosphate pyrophosphohydrolase, EC 3.6.1.19
   H2O + dITP => PPi + dIMP  (cytosol)

54. 1-(5-Phosphoribosyl)-5-amino-4-carboxyimidazole:L-aspartate ligase, EC 6.3.2.6
   ATP + L-Aspartate + 5'-Phosphoribosyl-4-carboxy-5-aminoimidazole => ADP + Phosphate + 2 H+ + SAICAR  (cytosol)

55. 5-carboxyamino-1-(5-phospho-D-ribosyl)imidazole carboxymutase, EC 5.4.99.18
   5'-Phosphoribosyl-4-carboxy-5-aminoimidazole => H+ + 5-phosphoribosyl-5-carboxyaminoimidazole  (cytosol)

56. Ribonucleotide reductase: GDP, EC 1.17.4.1
   GDP + trdrd => H2O + dGDP + trdox  (cytosol)

57. ATP:nucleoside-diphosphate phosphatransferase, EC 2.7.4.6
   ATP + dGDP <=> ADP + dGTP  (cytosol)

58. 2'-Deoxyguanosine 5'-triphosphate pyrophosphohydrolase, EC 3.6.1.19
   H2O + dGTP => PPi + dGMP  (cytosol)

59. 2'-Deoxyguanosine 5'-monophosphate phosphohydrolase, EC 3.1.3.5, 3.1.3.5
   H2O + dGMP => Phosphate + H+ + Deoxyguanosine  (cytosol)

60. dGTP triphosphohydrolase, EC 3.1.5.1
   H+ + Deoxyguanosine + Triphosphate => H2O + dGTP  (cytosol)

61. ATP:(d)GMP phosphotransferase, EC 2.7.4.12, 2.7.4.8
   ATP + dGMP <=> ADP + dGDP  (cytosol)

62. dATP:pyruvate O2-phosphotransferase, EC 2.7.1.40
   Phosphoenolpyruvate + dGDP => Pyruvate + dGTP  (cytosol)

63. Ribonucleotide reductase: GTP, EC 1.17.4.2
   GTP + trdrd => H2O + dGTP + trdox  (cytosol)

64. ADP:ATP adenylyltransferase, EC 2.7.7.53
   Phosphate + H+ + AppppA => ATP + ADP  (cytosol)

65. 3'-Phosphoadenylylsulfate nucleotidohydrolase, EC 3.6.1.9, 3.6.2.2
   H2O + 3-phosphoadenylylsulfate => Adenosine 3-5-bisphosphate + Sulfate + H+  (cytosol)

66. ATP:sulfate adenylyltransferase, EC 2.7.7.4
   ATP + Sulfate + H+ => PPi + APS  (cytosol)

67. ATP:adenylylsulfate 3'-phosphotransferase, EC 2.7.1.25
   ATP + APS => ADP + 3-phosphoadenylylsulfate  (cytosol)

68. APS:ATP adenylyltransferase, EC 2.7.7.53
   ATP + APS => Sulfate + H+ + AppppA  (cytosol)

Subsystem: Purine metabolism